purine deoxyribonucleosides degradation I in an organism or community that the file does not name
Subsystem of Leptolyngbya_sp.O-77 (paromita98/RECONSTRUCTION-OF-GENOME-SCALE-METABOLIC-MODEL), a genome-scale metabolic model of an organism or community that the file does not name. It holds 13 reactions and 1 gene.

1. Adenosine aminohydrolase, EC 3.5.4.4
   H2O + H+ + Adenosine => NH3 + Inosine  (cytosol)
   Genes: NZ_AP017367_1_1898637_1899503
   KEGG R01560; MetaNetX MNXR95432

2. inosine:phosphate alpha-D-ribosyltransferase, EC 2.4.2.1
   Phosphate + Inosine <=> Ribose 1-phosphate + HYXN  (cytosol)
   Genes: NZ_AP017367_1_1898637_1899503
   KEGG R01863; MetaNetX MNXR103347

3. Deoxyinosine:orthophosphate ribosyltransferase, EC 2.4.2.1
   Phosphate + Deoxyinosine <=> HYXN + deoxyribose-1-phosphate  (cytosol)
   Genes: NZ_AP017367_1_1898637_1899503
   KEGG R02748; MetaNetX MNXR103348

4. Deoxyguanosine:orthophosphate ribosyltransferase, EC 2.4.2.1
   Phosphate + Deoxyguanosine <=> Guanine + deoxyribose-1-phosphate  (cytosol)
   Genes: NZ_AP017367_1_1898637_1899503
   KEGG R01969; MetaNetX MNXR103346

5. guanosine:phosphate alpha-D-ribosyltransferase, EC 2.4.2.1
   Phosphate + Guanosine <=> Ribose 1-phosphate + Guanine  (cytosol)
   Genes: NZ_AP017367_1_1898637_1899503
   KEGG R02147; MetaNetX MNXR103345

6. Adenosine:phosphate alpha-D-ribosyltransferase, EC 2.4.2.1
   Phosphate + Adenosine <=> Adenine + Ribose 1-phosphate  (cytosol)
   Genes: NZ_AP017367_1_1898637_1899503
   KEGG R01561; MetaNetX MNXR103343

7. Deoxyadenosine:orthophosphate ribosyltransferase, EC 2.4.2.1
   Phosphate + Deoxyadenosine <=> Adenine + deoxyribose-1-phosphate  (cytosol)
   Genes: NZ_AP017367_1_1898637_1899503
   KEGG R02557; MetaNetX MNXR103344

8. deoxyuridine:orthophosphate 2-deoxy-D-ribosyltransferase, EC 2.4.2.1
   Phosphate + Deoxyuridine <=> Uracil + deoxyribose-1-phosphate  (cytosol)
   Genes: NZ_AP017367_1_1898637_1899503
   KEGG R02484; MetaNetX MNXR97818

9. purine-nucleoside:phosphate ribosyltransferase, EC 2.4.2.1
   Phosphate + Nebularine <=> Ribose 1-phosphate + Purine  (cytosol)
   Genes: NZ_AP017367_1_1898637_1899503
   KEGG R08368; MetaNetX MNXR103350

10. N-Ribosylnicotinamide:orthophosphate ribosyltransferase, EC 2.4.2.1
   Phosphate + N-Ribosylnicotinamide => H+ + Ribose 1-phosphate + Nicotinamide  (cytosol)
   Genes: NZ_AP017367_1_1898637_1899503
   KEGG R02294; MetaNetX MNXR103048

11. Nicotinate D-ribonucleoside:orthophosphate ribosyltransferase, EC 2.4.2.1
   Phosphate + Nicotinate D-ribonucleoside => H+ + Ribose 1-phosphate + Niacin  (cytosol)
   Genes: NZ_AP017367_1_1898637_1899503
   KEGG R02295; MetaNetX MNXR102011

12. Xanthosine:orthophosphate ribosyltransferase, EC 2.4.2.1
   Phosphate + Xanthosine => Ribose 1-phosphate + XAN  (cytosol)
   Genes: NZ_AP017367_1_1898637_1899503
   KEGG R02297; MetaNetX MNXR103349

13. Deoxyadenosine aminohydrolase, EC 3.5.4.4
   H2O + H+ + Deoxyadenosine => NH3 + Deoxyinosine  (cytosol)
   Genes: NZ_AP017367_1_1898637_1899503
   KEGG R02556; MetaNetX MNXR97076